One subsystem of Lactobacillus plantarum strain CIF17A2 (Tjmoutinho/Lactobacillus), a genome-scale metabolic model of Lactiplantibacillus plantarum: 4 reactions and 3 genes.
The model file names no subsystems; reactions are grouped by the subsystem or pathway that their identifiers have in BiGG, VMH, KEGG or MetaCyc, so a group may be only a fragment of its pathway.

reaction | equation | compartment | EC | gene rule | PMID
rxn04779 | H2O + H+ + Cyromazine ⇌ NH3 + N-Cyclopropylammeline | cytosol | 3.5.4.- | 1590_._341_._peg_._1596 | -
rxn04780 | H2O + H+ + N-Cyclopropylammeline ⇌ NH3 + N-Cyclopropylammelide | cytosol | 3.5.4.- | 1590_._341_._peg_._1596 | -
rxn04781 | H2O + H+ + N-Cyclopropylammelide ⇌ Cyanuric acid + Cyclopropylamine | cytosol | 3.5.4.- | 1590_._341_._peg_._1596 | -
biuret amidohydrolase | H2O + Biuret ⇌ NH3 + Allophanate | cytosol | 3.5.1.84 | 1590_._341_._peg_._1617 or 1590_._341_._peg_._2850 | -

Genes: 1590_._341_._peg_._1596, 1590_._341_._peg_._1617, 1590_._341_._peg_._2850

Subsystem: Atrazine degradation